iSynCJ816-glu (hongzhonglu/AlphaGEM): Glycine and Serine Metabolism
Organism: an organism or community that the file does not name
5 reactions and 5 genes.
The model file names no subsystems; reactions are grouped by the subsystem or pathway that their identifiers have in BiGG, VMH, KEGG or MetaCyc, so a group may be only a fragment of its pathway.

1. Glycine hydroxymethyltransferase, reversible (rhea_15481_c), EC 2.1.2.1
   L-Serine + 5,6,7,8-Tetrahydrofolate <=> Glycine + H2O + 5,10-Methylenetetrahydrofolate  (cytosol)
   Genes: SGL_RS04690

2. Alanine glyoxylate aminotransferase  irreversible (rhea_24248_c), EC 2.6.1.44
   L-Alanine + Glyoxylate <=> Glycine + Pyruvate  (cytosol)
   Genes: SGL_RS11200

3. Glycerate kinase (rhea_27377_c), EC 2.7.1.31, 2.7.1.165
   ATP C10H12N5O13P3 + (R)-Glycerate => D-Glycerate 2-phosphate + ADP C10H12N5O10P2 + H+  (cytosol)
   Genes: SGL_RS06360

4. Homoserine dehydrogenase  NADH   irreversible (rhea_15757_c), EC 1.1.1.3
   L-Aspartate 4-semialdehyde + H+ + NADH <=> L-Homoserine + NAD+  (cytosol)
   Genes: SGL_RS14120

5. Phosphoglycerate dehydrogenase (rhea_12641_c), EC 1.1.1.95
   3-Phospho-D-glycerate + NAD+ => 3-Phosphohydroxypyruvate + H+ + NADH  (cytosol)
   Genes: SGL_RS08600

Genes: SGL_RS04690, SGL_RS06360, SGL_RS14120, SGL_RS11200, SGL_RS08600